EMBL GEMs Eggerthella lenta DSM 2243: Oxidative Phosphorylation
Organism: Eggerthella lenta DSM 2243
14 reactions and 9 genes.
The model file names no subsystems; reactions are grouped by the subsystem or pathway that their identifiers have in BiGG, VMH, KEGG or MetaCyc, so a group may be only a fragment of its pathway.

- ATP [cytosol] + H2O [cytosol] + Calcium [extracellular space] => ADP [cytosol] + Calcium [cytosol] + H+ [cytosol] + Phosphate [cytosol]. Calcium transport via ABC system (EC 3.6.3.8), encoded by WP_009609148.1.
- Formate [cytosol] + 3 H+ [cytosol] + Ubiquinone-8 [cytosol] => CO2 [cytosol] + Ubiquinol-8 [cytosol] + 2 H+ [extracellular space]. Formate dehydrogenase (quinone-8: 2 protons) (EC 1.2.2.1), encoded by WP_009305217.1.
- 2 H+ [cytosol] + H2 [cytosol] + Ubiquinone-8 [cytosol] => Ubiquinol-8 [cytosol] + 2 H+ [extracellular space]. Hydrogenase (ubiquinone-8: 2 protons), encoded by LUA64_RS06020 [WP_009304598_1] and LUA64_RS06015 [WP_009304599_1].
- 2 H+ [cytosol] + H2 [cytosol] + Ubiquinone-8 [cytosol] => Ubiquinol-8 [cytosol] + 2 H+ [periplasm]. Hydrogenase (ubiquinone-8: 2 protons) (periplasm), encoded by (LUA64_RS06020 [WP_009304598_1] and LUA64_RS06015 [WP_009304599_1]) or (LUA64_RS06020 [WP_009304598_1] and LUA64_RS06015 [WP_009304599_1] and LUA64_RS10100 [WP_009306243_1] and WP_015761151.1).
- Ubiquinol-8 [cytosol] + Tetrathionate [periplasm] => Ubiquinone-8 [cytosol] + 2 H+ [periplasm] + 2 Thiosulfate [periplasm]. Tetrathionate Dehydrogenase ubiquinone 8  periplasm, no gene assigned.
- 2-Demethylmenaquinol 8 [cytosol] + 2 H+ [periplasm] + Thiosulfate [periplasm] => 2-Demethylmenaquinone 8 [cytosol] + 2 H+ [cytosol] + Hydrogen sulfide [periplasm] + Sulfite [periplasm]. Thiosulfate Dehydrogenase Demethylmenaquinol 8  periplasm, no gene assigned.
- 2-Demethylmenaquinone 8 [cytosol] + 2 H+ [cytosol] + H2 [cytosol] => 2-Demethylmenaquinol 8 [cytosol] + 2 H+ [extracellular space]. Hydrogenase (Demethylmenaquinone-8: 2 protons) (EC 1.18.99.1), encoded by LUA64_RS06020 [WP_009304598_1] and LUA64_RS06015 [WP_009304599_1].
- 2-Demethylmenaquinone 8 [cytosol] + 2 H+ [cytosol] + H2 [cytosol] => 2-Demethylmenaquinol 8 [cytosol] + 2 H+ [periplasm]. Hydrogenase (Demethylmenaquinone-8: 2 protons) (periplasm) (EC 1.18.99.1), encoded by (LUA64_RS06020 [WP_009304598_1] and LUA64_RS06015 [WP_009304599_1]) or (LUA64_RS06020 [WP_009304598_1] and LUA64_RS06015 [WP_009304599_1] and LUA64_RS10100 [WP_009306243_1] and WP_015761151.1).
- H+ + NADPH + Oxidized thioredoxin => NADP+ + Reduced thioredoxin in the cytosol. Thioredoxin reductase (NADPH) (EC 1.8.1.9), encoded by trxB [WP_009304251_1].
- Ubiquinol-8 [cytosol] + Trithionate [extracellular space] => 4 H+ [cytosol] + Ubiquinone-8 [cytosol] + Sulfite [extracellular space] + Thiosulfate [extracellular space]. Trithionate Reductase, no gene assigned.
- L-Carnitine + Crotonobetainyl-CoA <=> L-Carnitinyl-CoA + Crotonobetaine in the cytosol. Crotonobetainyl-CoA: carnitine CoA transferase (EC 2.8.3.21), encoded by WP_015760807.1.
- L-Carnitinyl-CoA <=> Crotonobetainyl-CoA + H2O in the cytosol. Carnityl-CoA dehydratse (EC 4.2.1.149), encoded by LUA64_RS08550 [WP_009304362_1].
- 2 H+ [cytosol] + H2 [cytosol] + Menaquinone 8 [cytosol] => Menaquinol 8 [cytosol] + 2 H+ [periplasm]. Hydrogenase (menaquinone8: 2 protons) (periplasm), encoded by (LUA64_RS06020 [WP_009304598_1] and LUA64_RS06015 [WP_009304599_1]) or (LUA64_RS06020 [WP_009304598_1] and LUA64_RS06015 [WP_009304599_1] and LUA64_RS10100 [WP_009306243_1] and WP_015761151.1).
- Menaquinol 8 [cytosol] + Trithionate [periplasm] => 4 H+ [cytosol] + Menaquinone 8 [cytosol] + Sulfite [periplasm] + Thiosulfate [periplasm]. Trithionate Reductase, no gene assigned.